# Cardiolipin Biosynthesis CL(18:1(11Z)/18:1(11Z)/18:1(9Z)/22:5(7Z,10Z,13Z,16Z,19Z)) (SMP0094024, PW095045)

Organism: Rattus norvegicus
Category: Metabolic

## Summary
Cardiolipin (CL) is an important component of the inner mitochondrial membrane where it constitutes about 20% of the total lipid composition. It is essential for the optimal function of numerous enzymes that are involved in mitochondrial energy metabolism (Wikipedia). Cardiolipin biosynthesis occurs mainly in the mitochondria, but there also exists an alternative synthesis route for CDP-diacylglycerol that takes place in the endoplasmic reticulum. This second route may supplement this pathway. All membrane-localized enzymes are coloured dark green in the image. First, dihydroxyacetone phosphate (or glycerone phosphate) from glycolysis is used by the cytosolic enzyme glycerol-3-phosphate dehydrogenase [NAD(+)] to synthesize sn-glycerol 3-phosphate. Second, the mitochondrial outer membrane enzyme glycerol-3-phosphate acyltransferase esterifies an acyl-group to the sn-1 position of sn-glycerol 3-phosphate to form 1-acyl-sn-glycerol 3-phosphate (lysophosphatidic acid or LPA). Third, the enzyme 1-acyl-sn-glycerol-3-phosphate acyltransferase converts LPA into phosphatidic acid (PA or 1,2-diacyl-sn-glycerol 3-phosphate) by esterifying an acyl-group to the sn-2 position of the glycerol backbone. PA is then transferred to the inner mitochondrial membrane to continue cardiolipin synthesis. Fourth, magnesium-dependent phosphatidate cytidylyltransferase catalyzes the conversion of PA into CDP-diacylglycerol. Fifth, CDP-diacylglycerol--glycerol-3-phosphate 3-phosphatidyltransferase synthesizes phosphatidylglycerophosphate (PGP). Sixth, phosphatidylglycerophosphatase and protein-tyrosine phosphatase dephosphorylates PGP to form phosphatidylglycerol (PG). Last, cardiolipin synthase catalyzes the synthesis of cardiolipin by transferring a phosphatidyl group from a second CDP-diacylglycerol to PG. It requires a divalent metal cation cofactor.

## Reactions and transport
1. NADH + Dihydroxyacetone phosphate + Hydrogen Ion => NAD + Glycerol 3-phosphate; catalyst: Glycerol-3-phosphate dehydrogenase [NAD(+)], cytoplasmic (Gpd1l)
2. Glycerol 3-phosphate + cis-Vaccenoyl-CoA => Coenzyme A + LPA(18:1(11Z)/0:0); catalyst: Glycerol-3-phosphate acyltransferase 2, mitochondrial (Gpat2)
3. LPA(18:1(11Z)/0:0) + cis-Vaccenoyl-CoA => Coenzyme A + PA(18:1(11Z)/18:1(11Z)); catalyst: 1-acylglycerol-3-phosphate O-acyltransferase 1
4. Transport: PA(18:1(11Z)/18:1(11Z)) [Mitochondrial Outer Membrane] => PA(18:1(11Z)/18:1(11Z)) [Mitochondrial Inner Membrane]
5. Cytidine triphosphate + PA(18:1(11Z)/18:1(11Z)) => Pyrophosphate + CDP-DG(18:1(11Z)/18:1(11Z)); catalyst: Phosphatidate cytidylyltransferase (Cds2); EC 2.7.7.41
6. CDP-DG(18:1(11Z)/18:1(11Z)) + Glycerol 3-phosphate => Cytidine monophosphate + PGP(18:1(11Z)/18:1(11Z)); catalyst: CDP-diacylglycerol--glycerol-3-phosphate 3-phosphatidyltransferase (Pgs1); EC 2.7.8.5
7. Water + PGP(18:1(11Z)/18:1(11Z)) => Phosphate + PG(18:1(11Z)/18:1(11Z)); catalyst: Phosphatidylglycerophosphatase and protein-tyrosine phosphatase 1 (Ptpmt1)
8. CDP-DG(18:1(9Z)/22:5(7Z,10Z,13Z,16Z,19Z)) + PG(18:1(11Z)/18:1(11Z)) => Cytidine monophosphate + CL(18:1(11Z)/18:1(11Z)/18:1(9Z)/22:5(7Z,10Z,13Z,16Z,19Z)); catalyst: Cardiolipin synthase (CMP-forming) (Crls1)

## Linked pathways
Glycolysis via Dihydroxyacetone phosphate

## Proteins
Phosphatidate cytidylyltransferase (Cds2, G3V8W2); Phosphatidylglycerophosphatase and protein-tyrosine phosphatase 1 (Ptpmt1, G3V7B6); CDP-diacylglycerol--glycerol-3-phosphate 3-phosphatidyltransferase (Pgs1, D4A5W8); Cardiolipin synthase (CMP-forming) (Crls1, Q5U2V5); Glycerol-3-phosphate dehydrogenase [NAD(+)] (Gpd1l, D3ZAP9); Glycerol-3-phosphate acyltransferase 2, mitochondrial (Gpat2, D3ZI76); 1-acylglycerol-3-phosphate O-acyltransferase 1

## Metabolites
CDP-DG(18:1(11Z)/18:1(11Z)); CDP-DG(18:1(9Z)/22:5(7Z,10Z,13Z,16Z,19Z)); CL(18:1(11Z)/18:1(11Z)/18:1(9Z)/22:5(7Z,10Z,13Z,16Z,19Z)); Coenzyme A; Cytidine monophosphate; Cytidine triphosphate; Dihydroxyacetone phosphate; Glycerol 3-phosphate; Hydrogen Ion; LPA(18:1(11Z)/0:0); NAD; NADH; PA(18:1(11Z)/18:1(11Z)); PG(18:1(11Z)/18:1(11Z)); PGP(18:1(11Z)/18:1(11Z)); Phosphate; Pyrophosphate; Water; cis-Vaccenoyl-CoA